Murein Biosynthesis in an organism or community that the file does not name
Subsystem of L_lactis_fbc (behzadk/ParaGEM), a genome-scale metabolic model of an organism or community that the file does not name. It holds 3 reactions and 3 genes.
The model file names no subsystems; reactions are grouped by the subsystem or pathway that their identifiers have in BiGG, VMH, KEGG or MetaCyc, so a group may be only a fragment of its pathway.

1. Murein D,D-carboxypeptidase (murein5p3p) (periplasm) (MDDCP5pp), EC 3.4.16.4
   H2O + Two linked disacharide pentapeptide and tripeptide murein units (uncrosslinked, middle of chain) => D-Alanine + Two linked disacharide tetrapeptide and tripeptide murein units (uncrosslinked, middle of chain)  (periplasm)

2. Murein polymerizing transglycosylase (MPTG)
   2 Undecaprenyl-diphospho-N-acetylmuramoyl-(N-acetylglucosamine)-L-ala-D-glu-meso-2,6-diaminopimeloyl-D-ala-D-ala [cytosol] => 2 H+ [cytosol] + 2 Undecaprenyl diphosphate [cytosol] + Two linked disacharide pentapeptide murein units (uncrosslinked, middle of chain) [periplasm]
   Genes: AAK04965_1 or AAK06206_1

3. Murein crosslinking transpeptidase 1B:(A2pm->A2pm) (periplasm) (MCTP1Bpp)
   Two linked disacharide pentapeptide murein units (uncrosslinked, middle of chain) => D-Alanyl-D-alanine + Two disacharide linked murein units, pentapeptide corsslinked tripeptide (A2pm->A2pm) (middle of chain)  (periplasm)
   Genes: AAK04437_1 or AAK06206_1